Brevundimonas-naejangsanensis (paromita98/RECONSTRUCTION-OF-GENOME-SCALE-METABOLIC-MODEL): androstenedione degradation
Organism: Brevundimonas naejangsanensis
38 reactions and 5 genes.

1. Succinyl-CoA:acetyl-CoA C-acyltransferase, EC 2.3.1.9, 2.3.1.16
   CoA + 3-Oxoadipyl-CoA → Acetyl-CoA + Succinyl-CoA  (cytosol)
   Genes: NZ_CP032707_1_1318063_1319265 or NZ_CP032707_1_649730_648540
   KEGG R00829; MetaNetX MNXR94967

2. acetyl-CoA:propanoyl-CoA 2-C-acetyltransferase, EC 2.3.1.9, 2.3.1.16
   Acetyl-CoA + Propionyl-CoA ⇌ CoA + 2-Methylacetoacetyl-CoA  (cytosol)
   Genes: NZ_CP032707_1_1318063_1319265 or NZ_CP032707_1_649730_648540
   KEGG R00927; MetaNetX MNXR95195

3. butanoyl-CoA:acetyl-CoA C-butanoyltransferase, EC 2.3.1.9, 2.3.1.16
   Acetyl-CoA + Butyryl-CoA ⇌ CoA + 3-Oxohexanoyl-CoA  (cytosol)
   Genes: NZ_CP032707_1_1318063_1319265 or NZ_CP032707_1_649730_648540
   KEGG R01177; MetaNetX MNXR95196

4. (S)-Hydroxyhexanoyl-CoA:NAD+ oxidoreductase, EC 1.1.1.35
   NAD + (S)-Hydroxyhexanoyl-CoA ⇌ H+ + NADH + 3-Oxohexanoyl-CoA  (cytosol)
   Genes: NZ_CP032707_1_191874_189739 or NZ_CP032707_1_851666_853837
   KEGG R04748; MetaNetX MNXR100543

5. Octanoyl-CoA:acetyl-CoA C-acyltransferase, EC 2.3.1.9, 2.3.1.16
   Acetyl-CoA + Octanoyl-CoA ⇌ CoA + 3-Oxodecanoyl-CoA  (cytosol)
   Genes: NZ_CP032707_1_1318063_1319265 or NZ_CP032707_1_649730_648540
   KEGG R03778; MetaNetX MNXR95198

6. (S)-Hydroxydecanoyl-CoA:NAD+ oxidoreductase, EC 1.1.1.35
   NAD + (S)-Hydroxydecanoyl-CoA ⇌ H+ + NADH + 3-Oxodecanoyl-CoA  (cytosol)
   Genes: NZ_CP032707_1_191874_189739 or NZ_CP032707_1_851666_853837
   KEGG R04743; MetaNetX MNXR100545

7. myristoyl-CoA:acetylCoA C-myristoyltransferase, EC 2.3.1.9, 2.3.1.16
   Acetyl-CoA + Myristoyl-CoA ⇌ CoA + 3-Oxopalmitoyl-CoA  (cytosol)
   Genes: NZ_CP032707_1_1318063_1319265 or NZ_CP032707_1_649730_648540
   KEGG R03991; MetaNetX MNXR95203

8. (S)-3-Hydroxyhexadecanoyl-CoA:NAD+ oxidoreductase, EC 1.1.1.35
   NAD + (S)-3-Hydroxyhexadecanoyl-CoA ⇌ H+ + NADH + 3-Oxopalmitoyl-CoA  (cytosol)
   Genes: NZ_CP032707_1_191874_189739 or NZ_CP032707_1_851666_853837
   KEGG R04737; MetaNetX MNXR100548

9. Decanoyl-CoA:acetyl-CoA C-acyltransferase, EC 2.3.1.9, 2.3.1.16
   Acetyl-CoA + Decanoyl-CoA ⇌ CoA + 3-Oxododecanoyl-CoA  (cytosol)
   Genes: NZ_CP032707_1_1318063_1319265 or NZ_CP032707_1_649730_648540
   KEGG R04742; MetaNetX MNXR95200

10. (S)-3-Hydroxydodecanoyl-CoA:NAD+ oxidoreductase, EC 1.1.1.35
   NAD + (S)-3-Hydroxydodecanoyl-CoA ⇌ H+ + NADH + 3-Oxododecanoyl-CoA  (cytosol)
   Genes: NZ_CP032707_1_191874_189739 or NZ_CP032707_1_851666_853837
   KEGG R04741; MetaNetX MNXR100546

11. Hexanoyl-CoA:acetyl-CoA C-acyltransferase, EC 2.3.1.9, 2.3.1.16
   Acetyl-CoA + Hexanoyl-CoA ⇌ CoA + 3-Oxooctanoyl-CoA  (cytosol)
   Genes: NZ_CP032707_1_1318063_1319265 or NZ_CP032707_1_649730_648540
   KEGG R04747; MetaNetX MNXR109092

12. (S)-Hydroxyoctanoyl-CoA:NAD+ oxidoreductase, EC 1.1.1.35
   NAD + (S)-Hydroxyoctanoyl-CoA ⇌ H+ + NADH + 3-Oxooctanoyl-CoA  (cytosol)
   Genes: NZ_CP032707_1_191874_189739 or NZ_CP032707_1_851666_853837
   KEGG R04745; MetaNetX MNXR100544

13. rxn03796, EC 2.3.1.9, 2.3.1.16
   CoA + Benzoyl acetyl-CoA ⇌ H+ + Acetyl-CoA + Benzoyl-CoA  (cytosol)
   Genes: NZ_CP032707_1_1318063_1319265 or NZ_CP032707_1_649730_648540
   KEGG R05506; MetaNetX MNXR109642

14. Acyl-CoA:acetyl-CoA C-acyltransferase, EC 2.3.1.9, 2.3.1.16
   Acetyl-CoA + Acyl-CoA ⇌ CoA + 3-Oxoacyl-CoA  (cytosol)
   Genes: NZ_CP032707_1_1318063_1319265 or NZ_CP032707_1_649730_648540
   KEGG R00391; MetaNetX MNXR100928

15. (3S)-3-Hydroxyacyl-CoA:NAD+ oxidoreductase, EC 1.1.1.35
   NAD + (S)-3-Hydroxyacyl-CoA ⇌ H+ + NADH + 3-Oxoacyl-CoA  (cytosol)
   Genes: NZ_CP032707_1_191874_189739 or NZ_CP032707_1_851666_853837
   KEGG R01778; MetaNetX MNXR100551

16. Lauroyl-CoA:acetyl-CoA C-acyltransferase, EC 2.3.1.9, 2.3.1.16
   Acetyl-CoA + Lauroyl-CoA ⇌ CoA + 3-Oxotetradecanoyl-CoA  (cytosol)
   Genes: NZ_CP032707_1_1318063_1319265 or NZ_CP032707_1_649730_648540
   KEGG R03858; MetaNetX MNXR95201

17. (S)-3-Hydroxytetradecanoyl-CoA:NAD+ oxidoreductase, EC 1.1.1.35
   H+ + NADH + 3-Oxotetradecanoyl-CoA → NAD + (S)-3-Hydroxytetradecanoyl-CoA  (cytosol)
   Genes: NZ_CP032707_1_191874_189739 or NZ_CP032707_1_851666_853837
   KEGG R04739; MetaNetX MNXR100547

18. rxn07681, EC 2.3.1.9, 2.3.1.16
   Acetyl-CoA + OPC6-CoA ⇌ CoA + 3-Oxo-OPC8-CoA  (cytosol)
   Genes: NZ_CP032707_1_1318063_1319265 or NZ_CP032707_1_649730_648540
   KEGG R07891; MetaNetX MNXR111474

19. rxn07680, EC 1.1.1.35
   NAD + 3-Hydroxy-OPC8-CoA ⇌ H+ + NADH + 3-Oxo-OPC8-CoA  (cytosol)
   Genes: NZ_CP032707_1_191874_189739 or NZ_CP032707_1_851666_853837
   KEGG R07890; MetaNetX MNXR111473

20. rxn07685, EC 2.3.1.9, 2.3.1.16
   Acetyl-CoA + OPC4-CoA ⇌ CoA + 3-Oxo-OPC6-CoA  (cytosol)
   Genes: NZ_CP032707_1_1318063_1319265 or NZ_CP032707_1_649730_648540
   KEGG R07895; MetaNetX MNXR111478

21. rxn07684, EC 1.1.1.35
   NAD + 3-Hydroxy-OPC6-CoA ⇌ H+ + NADH + 3-Oxo-OPC6-CoA  (cytosol)
   Genes: NZ_CP032707_1_191874_189739 or NZ_CP032707_1_851666_853837
   KEGG R07894; MetaNetX MNXR111477

22. rxn07689, EC 2.3.1.9, 2.3.1.16
   Acetyl-CoA + (+)-7-Isojasmonic acid CoA ⇌ CoA + 3-Oxo-OPC4-CoA  (cytosol)
   Genes: NZ_CP032707_1_1318063_1319265 or NZ_CP032707_1_649730_648540
   KEGG R07899; MetaNetX MNXR111482

23. rxn07688, EC 1.1.1.35
   NAD + 3-Hydroxy-OPC4-CoA ⇌ H+ + NADH + 3-Oxo-OPC4-CoA  (cytosol)
   Genes: NZ_CP032707_1_191874_189739 or NZ_CP032707_1_851666_853837
   KEGG R07898; MetaNetX MNXR111481

24. rxn07727, EC 2.3.1.9, 2.3.1.16
   Acetyl-CoA + (4Z,7Z,10Z,13Z,16Z,19Z)-Docosahexaenoyl-CoA ⇌ CoA + (6Z,9Z,12Z,15Z,18Z,21Z)-3-Oxotetracosahexa-6,9,12,15,18,21-enoyl-CoA  (cytosol)
   Genes: NZ_CP032707_1_1318063_1319265 or NZ_CP032707_1_649730_648540
   KEGG R07937; MetaNetX MNXR111520

25. rxn07743, EC 2.3.1.9, 2.3.1.16
   Acetyl-CoA + (4Z,7Z,10Z,13Z,16Z)-Docosapentaenoyl-CoA ⇌ CoA + (6Z,9Z,12Z,15Z,18Z)-3-Oxotetracosapenta-6,9,12,15,18-enoyl-CoA  (cytosol)
   Genes: NZ_CP032707_1_1318063_1319265 or NZ_CP032707_1_649730_648540
   KEGG R07953; MetaNetX MNXR111536

26. 7-methyl-3-oxo-6-octenoyl-CoA:acetyl-CoA C-acyltransferase, EC 2.3.1.9, 2.3.1.16
   CoA + 7-Methyl-3-oxo-6-octenoyl-CoA ⇌ Acetyl-CoA + 5-Methylhex-4-enoyl-CoA  (cytosol)
   Genes: NZ_CP032707_1_1318063_1319265 or NZ_CP032707_1_649730_648540
   KEGG R08091; MetaNetX MNXR111670

27. 3-methylcrotonyl-CoA:acetyl-CoA C-acyltransferase, EC 2.3.1.9, 2.3.1.16
   CoA + 5-Methyl-3-oxo-4-hexenoyl-CoA ⇌ H+ + Acetyl-CoA + Dimethylacryloyl-CoA  (cytosol)
   Genes: NZ_CP032707_1_1318063_1319265 or NZ_CP032707_1_649730_648540
   KEGG R08095; MetaNetX MNXR111674

28. (S)-3-Hydroxybutanoyl-CoA:NAD+ oxidoreductase, EC 1.1.1.35
   NAD + (S)-3-Hydroxybutyryl-CoA ⇌ H+ + NADH + Acetoacetyl-CoA  (cytosol)
   Genes: NZ_CP032707_1_191874_189739 or NZ_CP032707_1_851666_853837
   KEGG R01975; MetaNetX MNXR100541

29. 3alpha,7alpha,24-trihydroxy-5beta-cholestanoyl-CoA:NAD+ oxidoreductase, EC 1.1.1.35
   NAD + 3alpha,7alpha,24-Trihydroxy-5beta-cholestanoyl-CoA ⇌ H+ + NADH + 3alpha,7alpha-Dihydroxy-5beta-24-oxocholestanoyl-CoA  (cytosol)
   Genes: NZ_CP032707_1_191874_189739 or NZ_CP032707_1_851666_853837
   KEGG R04810; MetaNetX MNXR109134

30. acetyl-CoA C-acyltransferase, putative / 3-ketoacyl-CoA thiolase, putative, EC 2.3.1.9, 2.3.1.16
   CoA + 3alpha,7alpha-Dihydroxy-5beta-24-oxocholestanoyl-CoA → Propionyl-CoA + Chenodeoxyglycocholoyl-CoA  (cytosol)
   Genes: NZ_CP032707_1_1318063_1319265 or NZ_CP032707_1_649730_648540

31. 3alpha,7alpha,12alpha,24-tetrahydroxy-5beta-cholestanoyl-CoA:NAD+ oxidoreductase, EC 1.1.1.35
   NAD + 3alpha,7alpha,12alpha,24-Tetrahydroxy-5beta-cholestanoyl-CoA ⇌ H+ + NADH + 3alpha,7alpha,12alpha-Trihydroxy-5beta-24-oxocholestanoyl-CoA  (cytosol)
   Genes: NZ_CP032707_1_191874_189739 or NZ_CP032707_1_851666_853837
   KEGG R04812; MetaNetX MNXR109136

32. 3alpha,7alpha,12alpha,24-tetrahydroxy-5beta-cholestanoyl-CoA:NAD+ oxidoreductase, EC 1.1.1.35
   NAD + (24R,25R)-3alpha,7alpha,12alpha,24-Tetrahydroxy-5beta-cholestan-26- oyl-CoA ⇌ H+ + NADH + 3alpha,7alpha,12alpha-Trihydroxy-5beta-24-oxocholestanoyl-CoA  (cytosol)
   Genes: NZ_CP032707_1_191874_189739 or NZ_CP032707_1_851666_853837

33. (3S)-3-Hydroxyacyl-CoA:NAD+ oxidoreductase, EC 1.1.1.35
   NAD + (Hydroxymethylphenyl)succinyl-CoA ⇌ H+ + NADH + Benzoylsuccinyl-CoA  (cytosol)
   Genes: NZ_CP032707_1_191874_189739 or NZ_CP032707_1_851666_853837
   KEGG R05575; MetaNetX MNXR109693

34. (S)-3-hydroxyacyl-CoA:NAD+ oxidoreductase, EC 1.1.1.35
   H+ + NADH + 3-Oxoadipyl-CoA → NAD + (3S)-3-Hydroxyadipyl-CoA  (cytosol)
   Genes: NZ_CP032707_1_191874_189739 or NZ_CP032707_1_851666_853837
   KEGG R06941; MetaNetX MNXR100555

35. 3-hydroxy-5-methylhex-4-enoyl-CoA:NAD+ oxidoreductase, EC 1.1.1.35
   NAD + 3-Hydroxy-5-methylhex-4-enoyl-CoA ⇌ H+ + NADH + 5-Methyl-3-oxo-4-hexenoyl-CoA  (cytosol)
   Genes: NZ_CP032707_1_191874_189739 or NZ_CP032707_1_851666_853837
   KEGG R08094; MetaNetX MNXR111673

36. 3-hydroxyacyl-CoA dehydrogenase (3-oxooctadecanoyl-CoA), EC 1.1.1.35
   NAD + (S)-3-Hydroxyoctadecanoyl-CoA → H+ + NADH + 3-Oxostearoyl-CoA  (cytosol)
   Genes: NZ_CP032707_1_191874_189739 or NZ_CP032707_1_851666_853837

37. 3-ketoacyl-CoA thiolase, EC 2.3.1.9, 2.3.1.16
   CoA + 3-Oxostearoyl-CoA → H+ + Acetyl-CoA + Palmitoyl-CoA  (cytosol)
   Genes: NZ_CP032707_1_1318063_1319265 or NZ_CP032707_1_649730_648540

38. 3-Hydroxy-2-methylpropanoate:NAD+ oxidoreductase, EC 1.1.1.35
   NAD + (2R)-3-hydroxy-2-methylpropanoate ⇌ H+ + NADH + (2S)-2-methyl-3-oxopropanoate  (cytosol)
   Genes: NZ_CP032707_1_191874_189739 or NZ_CP032707_1_851666_853837 or NZ_CP032707_1_2807763_2806885

Genes: NZ_CP032707_1_1318063_1319265, NZ_CP032707_1_649730_648540, NZ_CP032707_1_191874_189739, NZ_CP032707_1_851666_853837, NZ_CP032707_1_2807763_2806885